One subsystem of Eubacterium_SEED_model (itsamit/BovineGut), a genome-scale metabolic model of an organism or community that the file does not name: 3 reactions and 5 genes.
The model file names no subsystems; reactions are grouped by the subsystem or pathway that their identifiers have in BiGG, VMH, KEGG or MetaCyc, so a group may be only a fragment of its pathway.

1. 5,6-dihydro-5-fluorouracil amidohydrolase, EC 3.5.2.2
   H2O + 5-Fluorodihydrouracil <=> H+ + 2-Fluoro-3-ureidopropionic acid  (cytosol_0)
   Genes: fig|6666666.1032887.peg.253 or fig|6666666.1032887.peg.987

2. 5 fluorouridine monophosphate diphosphate phospho alpha D ribosyl transferase, EC 2.4.2.10
   PRPP + 5-FU <=> PPi + 5-Fluorouridine monophosphate  (cytosol_0)
   Genes: fig|6666666.1032887.peg.2703 or fig|6666666.1032887.peg.3912

3. 5'-deoxy-5-fluorocytidine aminohydrolase, EC 3.5.4.5
   H2O + H+ + 5'-Deoxy-5-fluorocytidine <=> NH3 + Doxifluridine  (cytosol_0)
   Genes: fig|6666666.1032887.peg.3054

Genes: fig|6666666.1032887.peg.253, fig|6666666.1032887.peg.987, fig|6666666.1032887.peg.2703, fig|6666666.1032887.peg.3912, fig|6666666.1032887.peg.3054

Subsystem: Drug metabolism - other enzymes